Pseudomonas_E_qingdaonensis_S29_bc29__testmultiplegenomes.RAST.fbamodel (TheMEMOLab/SalmonMicrobialGenomeAtlas_SMGA): Peptidoglycan biosynthesis
Organism: an organism or community that the file does not name
7 reactions and 6 genes.
The model file names no subsystems; reactions are grouped by the subsystem or pathway that their identifiers have in BiGG, VMH, KEGG or MetaCyc, so a group may be only a fragment of its pathway.

1. UDP-N-acetylmuramoyl-L-alanyl-D-glutamyl-L-lysine:alanyl-D-alanine, EC 6.3.2.10
   ATP + Ala-Ala + UDP-N-acetylmuramoyl-L-alanyl-gamma-D-glutamyl-L-lysine → ADP + Phosphate + H+ + UDPMurAc(oyl-L-Ala-D-gamma-Glu-L-Lys-D-Ala-D-Ala)  (cytosol_0)
   Genes: Pseudomonas_E_qingdaonensis_S29_bc29__testmultiplegenomes.RAST.CDS.6048 or Pseudomonas_E_qingdaonensis_S29_bc29__testmultiplegenomes.RAST.CDS.6047

2. UDPMurAcoyl L Ala D gamma Glu L Lys D Ala D Ala undecaprenyl phosphate phospho N acetylmuramoyl pentapeptide transferase, EC 2.7.8.13
   Undecaprenylphosphate + UDPMurAc(oyl-L-Ala-D-gamma-Glu-L-Lys-D-Ala-D-Ala) ⇌ UMP + MurAc(oyl-L-Ala-D-gamma-Glu-L-Lys-D-Ala-D-Ala)-diphospho- undecaprenol  (cytosol_0)
   Genes: Pseudomonas_E_qingdaonensis_S29_bc29__testmultiplegenomes.RAST.CDS.6049

3. UDP N acetylmuramoyl L alanyl gamma D glutamyl meso 2 6 diaminopimeloyl D alanyl D alanine undecaprenyl phosphate phospho N acetylmuramoyl pentapeptide transferase, EC 2.7.8.13
   Undecaprenylphosphate + UDP-N-acetylmuramoyl-L-alanyl-D-glutamyl-6-carboxy-L-lysyl-D-alanyl- D-alanine ⇌ UMP + Undecaprenyl-diphospho-N-acetylmuramoyl-L-alanyl-D-glutamyl-meso-2-6-diaminopimeloyl-D-alanyl-D-alanine  (cytosol_0)
   Genes: Pseudomonas_E_qingdaonensis_S29_bc29__testmultiplegenomes.RAST.CDS.6049

4. UDP N acetyl D glucosamine undecaprenyl diphospho N acetylmuramoyl L alanyl gamma D glutamyl meso 2 6 diaminopimeloyl D alanyl D alanine 4 beta N acetylglucosaminlytransferase, EC 2.4.1.227
   UDP-N-acetylglucosamine + Undecaprenyl-diphospho-N-acetylmuramoyl-L-alanyl-D-glutamyl-meso-2-6-diaminopimeloyl-D-alanyl-D-alanine ⇌ UDP + Undecaprenyl-diphospho-N-acetylmuramoyl--N-acetylglucosamine-L-ala-D-glu-meso-2-6-diaminopimeloyl-D-ala-D-ala  (cytosol_0)
   Genes: Pseudomonas_E_qingdaonensis_S29_bc29__testmultiplegenomes.RAST.CDS.6052

5. UDP N acetyl D glucosamine N acetyl alpha D muramyloyl L Ala gamma D Glu L Lys D Ala D Ala diphosphoundecaprenol 4 beta N acetylglucosaminlytransferase, EC 2.4.1.227
   UDP-N-acetylglucosamine + MurAc(oyl-L-Ala-D-gamma-Glu-L-Lys-D-Ala-D-Ala)-diphospho- undecaprenol ⇌ UDP + Undecaprenyl-diphospho-N-acetylmuramoyl-(N-acetylglucosamine)-L-alanyl-gamma-D-glutamyl-L-lysyl-D-alanyl-D-alanine  (cytosol_0)
   Genes: Pseudomonas_E_qingdaonensis_S29_bc29__testmultiplegenomes.RAST.CDS.6052

6. Undecaprenyl diphospho N acetylmuramoyl N acetylglucosamine L alanyl gamma D glutamyl L lysyl D alanyl D alanine ammonia ligase ADP forming, EC 6.3.5.-
   ATP + NH3 + Undecaprenyl-diphospho-N-acetylmuramoyl-(N-acetylglucosamine)-L-alanyl-gamma-D-glutamyl-L-lysyl-D-alanyl-D-alanine → ADP + Phosphate + H+ + Undecaprenyl-diphospho-N-acetylmuramoyl-(N-acetylglucosamine)-L-alanyl-D-isoglutaminyl-L-lysyl-D-alanyl-D-alanine  (cytosol_0)
   Genes: Pseudomonas_E_qingdaonensis_S29_bc29__testmultiplegenomes.RAST.CDS.4378

7. Undecaprenyl-diphosphate phosphohydrolase, EC 3.6.1.27
   H2O + Bactoprenyl diphosphate → Phosphate + 2 H+ + Undecaprenylphosphate  (cytosol_0)
   Genes: Pseudomonas_E_qingdaonensis_S29_bc29__testmultiplegenomes.RAST.CDS.1587

Genes: Pseudomonas_E_qingdaonensis_S29_bc29__testmultiplegenomes.RAST.CDS.6052, Pseudomonas_E_qingdaonensis_S29_bc29__testmultiplegenomes.RAST.CDS.6049, Pseudomonas_E_qingdaonensis_S29_bc29__testmultiplegenomes.RAST.CDS.4378, Pseudomonas_E_qingdaonensis_S29_bc29__testmultiplegenomes.RAST.CDS.6048, Pseudomonas_E_qingdaonensis_S29_bc29__testmultiplegenomes.RAST.CDS.6047, Pseudomonas_E_qingdaonensis_S29_bc29__testmultiplegenomes.RAST.CDS.1587